Cardiolipin Biosynthesis CL(18:2(9Z,12Z)/20:2(11Z,14Z)/20:4(5Z,8Z,11Z,14Z)/20:5(5Z,8Z,11Z,14Z,17Z)) (SMP0658003)

Organism: Rattus norvegicus
Category: Metabolite Pathway / Metabolic

Summary:
Cardiolipin (CL) is an important component of the inner mitochondrial membrane where it constitutes about 20% of the total lipid composition. It is essential for the optimal function of numerous enzymes that are involved in mitochondrial energy metabolism (Wikipedia). Cardiolipin biosynthesis occurs mainly in the mitochondria, but there also exists an alternative synthesis route for CDP-diacylglycerol that takes place in the endoplasmic reticulum. This second route may supplement this pathway. All membrane-localized enzymes are coloured dark green in the image. First, dihydroxyacetone phosphate (or glycerone phosphate) from glycolysis is used by the cytosolic enzyme glycerol-3-phosphate dehydrogenase [NAD(+)] to synthesize sn-glycerol 3-phosphate. Second, the mitochondrial outer membrane enzyme glycerol-3-phosphate acyltransferase esterifies an acyl-group to the sn-1 position of sn-glycerol 3-phosphate to form 1-acyl-sn-glycerol 3-phosphate (lysophosphatidic acid or LPA). Third, the enzyme 1-acyl-sn-glycerol-3-phosphate acyltransferase converts LPA into phosphatidic acid (PA or 1,2-diacyl-sn-glycerol 3-phosphate) by esterifying an acyl-group to the sn-2 position of the glycerol backbone. PA is then transferred to the inner mitochondrial membrane to continue cardiolipin synthesis. Fourth, magnesium-dependent phosphatidate cytidylyltransferase catalyzes the conversion of PA into CDP-diacylglycerol. Fifth, CDP-diacylglycerol--glycerol-3-phosphate 3-phosphatidyltransferase synthesizes phosphatidylglycerophosphate (PGP). Sixth, phosphatidylglycerophosphatase and protein-tyrosine phosphatase dephosphorylates PGP to form phosphatidylglycerol (PG). Last, cardiolipin synthase catalyzes the synthesis of cardiolipin by transferring a phosphatidyl group from a second CDP-diacylglycerol to PG. It requires a divalent metal cation cofactor.

References:
PMID 15057822, PMID 22673903, PMID 15489334, PMID 15632090